A KEGG organism pathway
Organism: Escherichia coli NA114 (UPEC) (Prokaryotes > Bacteria > Enterobacteria > Escherichia)
The steps and any description are KEGG's general ones. This genome's genes are matched to them by orthology.

Reaction sequence 1
(1) Nitrate => Nitrite. Nitrite + Acceptor + H2O <=> Nitrate + Reduced acceptor (R00798, EC 1.7.99.-). Catalysed by nitrate reductase / nitrite oxidoreductase, alpha subunit: narG (ECNA114_1391), narZ (ECNA114_3644); nitrate reductase / nitrite oxidoreductase, beta subunit: narH (ECNA114_1392), narY (ECNA114_3643); nitrate reductase gamma subunit: narI (ECNA114_1394), narV (ECNA114_3641); nitrate reductase (cytochrome): napA (ECNA114_2298); nitrate reductase (cytochrome), electron transfer subunit: napB (ECNA114_2295). Alternatively: Nitrate + Hydroquinone <=> Nitrite + Quinone + H2O (R09497, EC 1.7.5.1). Catalysed by nitrate reductase / nitrite oxidoreductase, alpha subunit: narG, narZ; nitrate reductase / nitrite oxidoreductase, beta subunit: narH, narY; nitrate reductase gamma subunit: narI, narV. Alternatively: 2 Ferrocytochrome + Nitrate <=> 2 Ferricytochrome + Nitrite + H2O (R03071, EC 1.9.6.1). Catalysed by nitrate reductase (cytochrome): napA.
(2) Nitrite => Ammonia. Ammonia + 3 NAD+ + 2 H2O <=> Nitrite + 3 NADH + 3 H+ (R00787, EC 1.7.1.15). Catalysed by nitrite reductase (NADH) large subunit: nirB (ECNA114_3467); nitrite reductase (NADH) small subunit: nirD (ECNA114_3468). Alternatively: Ammonia + 2 H2O + 6 Ferricytochrome c <=> Nitrite + 6 Ferrocytochrome c + 6 H+ (R05712, EC 1.7.2.2). Catalysed by nitrite reductase (cytochrome c-552): nrfA (ECNA114_4246).

Name of this pathway: Nitrogen cycle - Escherichia coli NA114 (UPEC)
KEGG pathway ena01310
Class: Pathway map

Modules complete in this genome
Dissimilatory nitrate reduction, nitrate => ammonia (M00530)
